# Cardiolipin Biosynthesis CL(i-14:0/i-17:0/i-12:0/a-13:0) (SMP0063337, PW064296)

Organism: Homo sapiens
Category: Metabolite Pathway / Disease

## Reactions
1. NADH + Dihydroxyacetone phosphate + Hydrogen Ion => NAD + Glycerol 3-phosphate; catalysed by Glycerol-3-phosphate dehydrogenase [NAD(+)], cytoplasmic (GPD1)
2. Isotetradecanoyl-CoA + Glycerol 3-phosphate => Coenzyme A + LPA(i-14:0/0:0); catalysed by Glycerol-3-phosphate acyltransferase 1, mitochondrial (GPAM)
3. LPA(i-14:0/0:0) + Isoheptadecanoyl-CoA => Coenzyme A + PA(i-14:0/i-17:0); catalysed by 1-acyl-sn-glycerol-3-phosphate acyltransferase epsilon (AGPAT5)
4. Cytidine triphosphate + PA(i-14:0/i-17:0) => CDP-DG(i-14:0/i-17:0) + Pyrophosphate; catalysed by Phosphatidate cytidylyltransferase 2 (CDS2); EC 2.7.7.41
5. CDP-DG(i-14:0/i-17:0) + Glycerol 3-phosphate => Cytidine monophosphate + PGP(i-14:0/i-17:0); catalysed by CDP-diacylglycerol--glycerol-3-phosphate 3-phosphatidyltransferase, mitochondrial (PGS1); EC 2.7.8.5
6. PGP(i-14:0/i-17:0) + Water => PG(i-14:0/i-17:0) + Phosphate; catalysed by Phosphatidylglycerophosphatase and protein-tyrosine phosphatase 1 (PTPMT1)
7. CDP-DG(i-12:0/a-13:0) + PG(i-14:0/i-17:0) => Cytidine monophosphate + CL(i-14:0/i-17:0/i-12:0/a-13:0); catalysed by Cardiolipin synthase (CRLS1)

## Linked pathways
Glycolysis via Dihydroxyacetone phosphate

## Proteins
Phosphatidate cytidylyltransferase 2 (CDS2, O95674); Cardiolipin synthase (CRLS1, Q9UJA2); CDP-diacylglycerol--glycerol-3-phosphate 3-phosphatidyltransferase, mitochondrial (PGS1, Q32NB8); Glycerol-3-phosphate acyltransferase 1, mitochondrial (GPAM, Q9HCL2); Glycerol-3-phosphate dehydrogenase [NAD(+)], cytoplasmic (GPD1, P21695); Phosphatidylglycerophosphatase and protein-tyrosine phosphatase 1 (PTPMT1, Q8WUK0); 1-acyl-sn-glycerol-3-phosphate acyltransferase epsilon (AGPAT5, Q9NUQ2)

## Metabolites
CDP-DG(i-12:0/a-13:0); CDP-DG(i-14:0/i-17:0); CL(i-14:0/i-17:0/i-12:0/a-13:0); Coenzyme A; Cytidine monophosphate; Cytidine triphosphate; Dihydroxyacetone phosphate; Glycerol 3-phosphate; Hydrogen Ion; Isoheptadecanoyl-CoA; Isotetradecanoyl-CoA; LPA(i-14:0/0:0); NAD; NADH; PA(i-14:0/i-17:0); PG(i-14:0/i-17:0); PGP(i-14:0/i-17:0); Phosphate; Pyrophosphate; Water

## Description
Cardiolipin (CL) is an important component of the inner mitochondrial membrane where it constitutes about 20% of the total lipid composition. It is essential for the optimal function of numerous enzymes that are involved in mitochondrial energy metabolism. (Wikipedia) Cardiolipin biosynthesis occurs mainly in the mitochondria, but there also exists an alternative synthesis route for CDP-diacylglycerol that takes place in the endoplasmic reticulum. This second route may supplement this pathway. All membrane-localized enzymes are coloured dark green in the image. First, dihydroxyacetone phosphate (or glycerone phosphate) from glycolysis is used by the cytosolic enzyme glycerol-3-phosphate dehydrogenase [NAD(+)] to synthesize sn-glycerol 3-phosphate. Second, the mitochondrial outer membrane enzyme glycerol-3-phosphate acyltransferase esterifies an acyl-group to the sn-1 position of sn-glycerol 3-phosphate to form 1-acyl-sn-glycerol 3-phosphate (lysophosphatidic acid or LPA). Third, the enzyme 1-acyl-sn-glycerol-3-phosphate acyltransferase converts LPA into phosphatidic acid (PA or 1,2-diacyl-sn-glycerol 3-phosphate) by esterifying an acyl-group to the sn-2 position of the glycerol backbone. PA is then transferred to the inner mitochondrial membrane to continue cardiolipin synthesis. Fourth, magnesium-dependent phosphatidate cytidylyltransferase catalyzes the conversion of PA into CDP-diacylglycerol. Fifth, CDP-diacylglycerol--glycerol-3-phosphate 3-phosphatidyltransferase synthesizes phosphatidylglycerophosphate (PGP). Sixth, phosphatidylglycerophosphatase and protein-tyrosine phosphatase dephosphorylates PGP to form phosphatidylglycerol (PG). Last, cardiolipin synthase catalyzes the synthesis of cardiolipin by transferring a phosphatidyl group from a second CDP-diacylglycerol to PG. It requires a divalent metal cation cofactor. Newly synthesized cardiolipins undergo remodeling, a process carried out by the enzyme tafazzin. A mutated tafazzin gene disrupts this post-synthetic remodeling and causes Barth syndrome (BTHS), an X-linked human disease (PMID: 16973164). BTHS patients seem to lack acyl specificity and consequently, many potential cardiolipin species can exist (PMID: 16226238).

## References
PMID 16678169, PMID 21173190, PMID 22409430, PMID 18238778, PMID 16460752, PMID 24549054, PMID 7772607, PMID 14702039, PMID 17974005